AGORA2 Cronobacter sakazakii ES713: Methane metabolism
Organism: Cronobacter sakazakii ES713
5 reactions and 7 genes.

1. 6-phospho-3-hexuloisomerase (6P3HXI), EC 5.3.1.27
   D-arabino-6-Phospho-hex-3-ulose <-> D-Fructose 6-phosphate  (cytosol)
   Genes: WP_004387593.1 or GS3_RS06345

2. alpha,beta-Dihydroxyethyl-TPP:formaldehyde glycolaldehydetransferase (FALDGAT)
   alpha,beta-Dihydroxyethyl-ThDP + formaldehyde <-> glycerone + proton + Thiamine diphosphate  (cytosol)
   Genes: WP_004387749.1

3. D-Xylulose-5-phosphate:formaldehyde glycolaldehydetransferase (X5PGAT)
   formaldehyde + D-xylulose 5-phosphate(2-) <-> glycerone + Glyceraldehyde 3-phosphate  (cytosol)
   Genes: WP_004387749.1

4. formaldehyde dehydrogenase (FALDH2), EC 1.1.1, 1.1.1.284
   hydroxymethylglutathione + Nicotinamide adenine dinucleotide <-> S-formylglutathionate(1-) + proton + Nicotinamide adenine dinucleotide - reduced  (cytosol)
   Genes: GS3_RS11775 or GS3_RS19395

5. S-(hydroxymethyl)glutathione:NADP+ oxidoreductase (SHMGTyOX), EC 1.1.1.284
   S-(hydroxymethyl)glutathione(1-) + Nicotinamide adenine dinucleotide phosphate <-> S-formylglutathionate(1-) + proton + Nicotinamide adenine dinucleotide phosphate - reduced  (cytosol)
   Genes: (CsakCS931_RS10445 or WP_007850863.1) or (GS3_RS19395 or GS3_RS11775)

Genes: WP_004387593.1, GS3_RS06345, WP_004387749.1, GS3_RS11775, GS3_RS19395, CsakCS931_RS10445, WP_007850863.1